One subsystem of KBase model GCF_000827125.1, a genome-scale metabolic model of Geoalkalibacter subterraneus: 3 reactions and 6 genes.
The model file names no subsystems; reactions are grouped by the subsystem or pathway that their identifiers have in BiGG, VMH, KEGG or MetaCyc, so a group may be only a fragment of its pathway.

1. L-cysteinylglycine dipeptidase, EC 3.4.11.1, 3.4.11.2, 3.4.11.23
   H2O + Cys-Gly <-> Glycine + L-Cysteine  (cytosol)
   Genes: (GSUB_RS08260 and GSUB_RS12540) or GSUB_RS13905 or GSUB_RS05100 or GSUB_RS09000
   KEGG R00899

2. L-Glutamate:L-cysteine gamma-ligase (ADP-forming), EC 6.3.2.2
   ATP + L-Glutamate + L-Cysteine -> ADP + Phosphate + H+ + gamma-Glutamylcysteine  (cytosol)
   Genes: GSUB_RS16385
   KEGG R00894

3. glutathione gamma-glutamylaminopeptidase, EC 2.3.2.2, 3.4.19.13
   L-Glutamate + Cys-Gly -> H2O + GSH  (cytosol)
   KEGG R00494

Subsystem: Glutathione metabolism